Cardiolipin Biosynthesis CL(18:0/16:0/22:5(4Z,7Z,10Z,13Z,16Z)/22:5(7Z,10Z,13Z,16Z,19Z)) (SMP0027959, PW028836)

Organism: Homo sapiens
Category: Metabolic

Description:
Cardiolipin (CL) is an important component of the inner mitochondrial membrane where it constitutes about 20% of the total lipid composition. It is essential for the optimal function of numerous enzymes that are involved in mitochondrial energy metabolism. (Wikipedia) Cardiolipin biosynthesis occurs mainly in the mitochondria, but there also exists an alternative synthesis route for CDP-diacylglycerol that takes place in the endoplasmic reticulum. This second route may supplement this pathway. All membrane-localized enzymes are coloured dark green in the image. First, dihydroxyacetone phosphate (or glycerone phosphate) from glycolysis is used by the cytosolic enzyme glycerol-3-phosphate dehydrogenase [NAD(+)] to synthesize sn-glycerol 3-phosphate. Second, the mitochondrial outer membrane enzyme glycerol-3-phosphate acyltransferase esterifies an acyl-group to the sn-1 position of sn-glycerol 3-phosphate to form 1-acyl-sn-glycerol 3-phosphate (lysophosphatidic acid or LPA). Third, the enzyme 1-acyl-sn-glycerol-3-phosphate acyltransferase converts LPA into phosphatidic acid (PA or 1,2-diacyl-sn-glycerol 3-phosphate) by esterifying an acyl-group to the sn-2 position of the glycerol backbone. PA is then transferred to the inner mitochondrial membrane to continue cardiolipin synthesis. Fourth, magnesium-dependent phosphatidate cytidylyltransferase catalyzes the conversion of PA into CDP-diacylglycerol. Fifth, CDP-diacylglycerol--glycerol-3-phosphate 3-phosphatidyltransferase synthesizes phosphatidylglycerophosphate (PGP). Sixth, phosphatidylglycerophosphatase and protein-tyrosine phosphatase dephosphorylates PGP to form phosphatidylglycerol (PG). Last, cardiolipin synthase catalyzes the synthesis of cardiolipin by transferring a phosphatidyl group from a second CDP-diacylglycerol to PG. It requires a divalent metal cation cofactor.

Proteins:
Phosphatidate cytidylyltransferase 2 (CDS2, O95674); Cardiolipin synthase (CRLS1, Q9UJA2); CDP-diacylglycerol--glycerol-3-phosphate 3-phosphatidyltransferase, mitochondrial (PGS1, Q32NB8); Glycerol-3-phosphate acyltransferase 1, mitochondrial (GPAM, Q9HCL2); Glycerol-3-phosphate dehydrogenase [NAD(+)], cytoplasmic (GPD1, P21695); Phosphatidylglycerophosphatase and protein-tyrosine phosphatase 1 (PTPMT1, Q8WUK0); 1-acyl-sn-glycerol-3-phosphate acyltransferase epsilon (AGPAT5, Q9NUQ2)

Metabolites:
CDP-DG(18:0/16:0); CDP-DG(22:5(4Z,7Z,10Z,13Z,16Z)/22:5(7Z,10Z,13Z,16Z,19Z)); CL(18:0/16:0/22:5(4Z,7Z,10Z,13Z,16Z)/22:5(7Z,10Z,13Z,16Z,19Z)); Coenzyme A; Cytidine monophosphate; Cytidine triphosphate; Dihydroxyacetone phosphate; Glycerol 3-phosphate; Hydrogen Ion; LPA(18:0/0:0); NAD; NADH; PA(18:0/16:0); PG(18:0/16:0); PGP(18:0/16:0); Palmityl-CoA; Phosphate; Pyrophosphate; Stearoyl-CoA; Water

Steps:
1. NADH + Dihydroxyacetone phosphate + Hydrogen Ion => NAD + Glycerol 3-phosphate; catalyst: Glycerol-3-phosphate dehydrogenase [NAD(+)], cytoplasmic (GPD1)
2. Stearoyl-CoA + Glycerol 3-phosphate => Coenzyme A + LPA(18:0/0:0); catalyst: Glycerol-3-phosphate acyltransferase 1, mitochondrial (GPAM)
3. LPA(18:0/0:0) + Palmityl-CoA => Coenzyme A + PA(18:0/16:0); catalyst: 1-acyl-sn-glycerol-3-phosphate acyltransferase epsilon (AGPAT5)
4. Cytidine triphosphate + PA(18:0/16:0) => Pyrophosphate + CDP-DG(18:0/16:0); catalyst: Phosphatidate cytidylyltransferase 2 (CDS2); EC 2.7.7.41
5. CDP-DG(18:0/16:0) + Glycerol 3-phosphate => Cytidine monophosphate + PGP(18:0/16:0); catalyst: CDP-diacylglycerol--glycerol-3-phosphate 3-phosphatidyltransferase, mitochondrial (PGS1); EC 2.7.8.5
6. Water + PGP(18:0/16:0) => PG(18:0/16:0) + Phosphate; catalyst: Phosphatidylglycerophosphatase and protein-tyrosine phosphatase 1 (PTPMT1)
7. PG(18:0/16:0) + CDP-DG(22:5(4Z,7Z,10Z,13Z,16Z)/22:5(7Z,10Z,13Z,16Z,19Z)) => Cytidine monophosphate + CL(18:0/16:0/22:5(4Z,7Z,10Z,13Z,16Z)/22:5(7Z,10Z,13Z,16Z,19Z)); catalyst: Cardiolipin synthase (CRLS1)

Linked pathways:
Glycolysis via Dihydroxyacetone phosphate

References:
PMID 16678169, PMID 21173190, PMID 22409430, PMID 18238778, PMID 16460752, PMID 24549054, PMID 7772607, PMID 14702039, PMID 17974005